# Cardiolipin Biosynthesis CL(a-13:0/i-16:0/i-13:0/i-13:0)[rac] (SMP0567791)

Organism: Bos taurus
Category: Metabolite Pathway / Metabolic
Propagated by homology from SMP0439991

## Reactions among these elements
1. Dihydroxyacetone phosphate + NADH => Glycerol 3-phosphate + NAD; catalyst: Glycerol-3-phosphate dehydrogenase [NAD(+)], cytoplasmic (GPD1)
2. Anteisotridecanoyl-CoA + Glycerol 3-phosphate => Coenzyme A + LysoPA(a-13:0/0:0); catalyst: Glycerol-3-phosphate acyltransferase
3. LysoPA(a-13:0/0:0) + Isohexadecanoyl-CoA => PA(a-13:0/i-16:0) + Coenzyme A; catalyst: 1-Acyl-sn-glycerol-3-phosphate acyltransferase epsilon
4. Cytidine triphosphate + PA(a-13:0/i-16:0) => Pyrophosphate + CDP-DG(a-13:0/i-16:0); catalyst: Phosphatidate cytidylyltransferase 2
5. CDP-DG(a-13:0/i-16:0) + Glycerol 3-phosphate => PGP(a-13:0/i-16:0) + Cytidine monophosphate; catalyst: CDP-diacylglycerol--glycerol-3-phosphate 3-phosphatidyltransferase, mitochondrial

## Proteins
Glycerol-3-phosphate dehydrogenase [NAD(+)], cytoplasmic (GPD1, Q5EA88); Glycerol-3-phosphate dehydrogenase [NAD(+)], cytoplasmic (GPD1, Q2HJE6); Phosphatidate cytidylyltransferase 2 (CDS2, A0JNC1); CDP-diacylglycerol--glycerol-3-phosphate 3-phosphatidyltransferase, mitochondrial (PGS1, Q2KJ28); Glycerol-3-phosphate acyltransferase; 1-Acyl-sn-glycerol-3-phosphate acyltransferase epsilon; Phosphatidylglycerophosphatase and protein-tyrosine phosphatase 1; Cardiolipin synthase

## Genes in the diagram
GPAM, AGPAT4, PTPMT1, CRLS1

## Metabolites
Anteisotridecanoyl-CoA; CDP-DG(a-13:0/i-16:0); CDP-DG(i-13:0/i-13:0); Coenzyme A; Cytidine monophosphate; Cytidine triphosphate; Dihydroxyacetone phosphate; Glycerol 3-phosphate; Hydrogen Ion; Isohexadecanoyl-CoA; LysoPA(a-13:0/0:0); NAD; NADH; PA(a-13:0/i-16:0); PG(16:0/16:0); PGP(a-13:0/i-16:0); Phosphate; Pyrophosphate; Water

## Description
Cardiolipin (CL) is an important component of the inner mitochondrial membrane where it constitutes about 20% of the total lipid composition. It is essential for the optimal function of numerous enzymes that are involved in mitochondrial energy metabolism (Wikipedia). Cardiolipin biosynthesis occurs mainly in the mitochondria, but there also exists an alternative synthesis route for CDP-diacylglycerol that takes place in the endoplasmic reticulum. This second route may supplement this pathway. All membrane-localized enzymes are coloured dark green in the image. First, dihydroxyacetone phosphate (or glycerone phosphate) from glycolysis is used by the cytosolic enzyme glycerol-3-phosphate dehydrogenase [NAD(+)] to synthesize sn-glycerol 3-phosphate. Second, the mitochondrial outer membrane enzyme glycerol-3-phosphate acyltransferase esterifies an acyl-group to the sn-1 position of sn-glycerol 3-phosphate to form 1-acyl-sn-glycerol 3-phosphate (lysophosphatidic acid or LPA). Third, the enzyme 1-acyl-sn-glycerol-3-phosphate acyltransferase converts LPA into phosphatidic acid (PA or 1,2-diacyl-sn-glycerol 3-phosphate) by esterifying an acyl-group to the sn-2 position of the glycerol backbone. PA is then transferred to the inner mitochondrial membrane to continue cardiolipin synthesis. Fourth, magnesium-dependent phosphatidate cytidylyltransferase catalyzes the conversion of PA into CDP-diacylglycerol. Fifth, CDP-diacylglycerol--glycerol-3-phosphate 3-phosphatidyltransferase synthesizes phosphatidylglycerophosphate (PGP). Sixth, phosphatidylglycerophosphatase and protein-tyrosine phosphatase dephosphorylates PGP to form phosphatidylglycerol (PG). Last, cardiolipin synthase catalyzes the synthesis of cardiolipin by transferring a phosphatidyl group from a second CDP-diacylglycerol to PG. It requires a divalent metal cation cofactor.

## References
PMID 16305752, PMID 16276094, PMID 19393038